One subsystem of filtered-Reactions.tbl (DriesClose/Validation-PaRMMoSaHN), a genome-scale metabolic model of an organism or community that the file does not name: 13 reactions and 4 genes.

1. Adenosine:phosphate alpha-D-ribosyltransferase, EC 2.4.2.1
   Phosphate + Adenosine <-> Adenine + Ribose 1-phosphate  (cytosol)
   Genes: HFBJIN_16220 or HFBJIN_21045
   KEGG R01561; MetaNetX MNXR103343

2. Deoxyadenosine:orthophosphate ribosyltransferase, EC 2.4.2.1
   Phosphate + Deoxyadenosine <-> Adenine + deoxyribose-1-phosphate  (cytosol)
   Genes: HFBJIN_16220 or HFBJIN_21045
   KEGG R02557; MetaNetX MNXR103344

3. Deoxyguanosine:orthophosphate ribosyltransferase, EC 2.4.2.1
   Phosphate + Deoxyguanosine <-> Guanine + deoxyribose-1-phosphate  (cytosol)
   Genes: HFBJIN_16220 or HFBJIN_21045
   KEGG R01969; MetaNetX MNXR103346

4. GMP:diphosphate 5-phospho-alpha-D-ribosyltransferase, EC 2.4.2.22
   PRPP + Guanine -> PPi + H+ + GMP  (cytosol)
   Genes: HFBJIN_08340 or HFBJIN_12635
   KEGG R01229; MetaNetX MNXR100409

5. guanosine:phosphate alpha-D-ribosyltransferase, EC 2.4.2.1
   Phosphate + Guanosine <-> Ribose 1-phosphate + Guanine  (cytosol)
   Genes: HFBJIN_16220 or HFBJIN_21045
   KEGG R02147; MetaNetX MNXR103345

6. inosine:phosphate alpha-D-ribosyltransferase, EC 2.4.2.1
   Phosphate + Inosine <-> Ribose 1-phosphate + HYXN  (cytosol)
   Genes: HFBJIN_16220 or HFBJIN_21045
   KEGG R01863; MetaNetX MNXR103347

7. Deoxyinosine:orthophosphate ribosyltransferase, EC 2.4.2.1
   Phosphate + Deoxyinosine <-> HYXN + deoxyribose-1-phosphate  (cytosol)
   Genes: HFBJIN_16220 or HFBJIN_21045
   KEGG R02748; MetaNetX MNXR103348

8. deoxyuridine:orthophosphate 2-deoxy-D-ribosyltransferase, EC 2.4.2.1
   Phosphate + Deoxyuridine <-> Uracil + deoxyribose-1-phosphate  (cytosol)
   Genes: HFBJIN_16220 or HFBJIN_21045
   KEGG R02484; MetaNetX MNXR97818

9. purine-nucleoside:phosphate ribosyltransferase, EC 2.4.2.1
   Phosphate + Nebularine <-> Ribose 1-phosphate + Purine  (cytosol)
   Genes: HFBJIN_16220 or HFBJIN_21045
   KEGG R08368; MetaNetX MNXR103350

10. N-Ribosylnicotinamide:orthophosphate ribosyltransferase, EC 2.4.2.1
   Phosphate + N-Ribosylnicotinamide -> H+ + Ribose 1-phosphate + Nicotinamide  (cytosol)
   Genes: HFBJIN_16220 or HFBJIN_21045
   KEGG R02294; MetaNetX MNXR103048

11. Nicotinate D-ribonucleoside:orthophosphate ribosyltransferase, EC 2.4.2.1
   Phosphate + Nicotinate D-ribonucleoside -> H+ + Ribose 1-phosphate + Niacin  (cytosol)
   Genes: HFBJIN_16220 or HFBJIN_21045
   KEGG R02295; MetaNetX MNXR102011

12. Xanthosine:orthophosphate ribosyltransferase, EC 2.4.2.1
   Phosphate + Xanthosine -> Ribose 1-phosphate + XAN  (cytosol)
   Genes: HFBJIN_16220 or HFBJIN_21045
   KEGG R02297; MetaNetX MNXR103349

13. XMP:pyrophosphate phosphoribosyltransferase, EC 2.4.2.22
   PRPP + XAN -> PPi + H+ + XMP  (cytosol)
   Genes: HFBJIN_12635
   KEGG R02142; MetaNetX MNXR105243

Subsystem: xanthine and xanthosine salvage